Porphyrin and chlorophyll metabolism in Corynebacterium diphtheriae bv. mitis str. ISS 3319
Subsystem of 1450520.3 (emmamglass/ProbioticsAndWomensHealth), a genome-scale metabolic model of Corynebacterium diphtheriae bv. mitis str. ISS 3319. It holds 43 reactions and 41 genes.
The model file names no subsystems; reactions are grouped by the subsystem or pathway that their identifiers have in BiGG, VMH, KEGG or MetaCyc, so a group may be only a fragment of its pathway.
Identifiers like fpra:CG447_11805 are KEGG genes, often of other species, which seem to stand in for this genome's matching genes.

reaction | equation | compartment | EC | gene rule | PMID
rxn07587_c: S-Adenosyl-L-Methionine:Cobalt-Precorrin-5B (C1)-Methyltransferase | S-Adenosyl-L-methionine + Cobalt-precorrin 5B ⇌ S-Adenosyl-homocysteine + Cobalt-precorrin 6 + H+ | cytosol | 2.1.1.195 | fpra:CG447_11805 or fpa:FPR_29210 or pth:PTH_0951 or fpr:FP2_02770 | -
rxn35413_c: Uroporphyrinogen Methyltransferase | UroporphyrinogenIII + 2 S-Adenosyl-L-methionine ⇌ Precorrin 2 + 2 S-Adenosyl-homocysteine + H+ | cytosol | 2.1.1.107 | cdip:ERS451417_01509 or cds:CDC7B_0347 | -
rxn03513_c: S-Adenosyl-L-methionine:precorrin-3B C17-methyltransferase | Precorrin 3B + S-Adenosyl-L-methionine ⇌ Precorrin 4 + S-Adenosyl-homocysteine + 2 H+ | cytosol | 2.1.1.131 | cdz:CD31A_1244 | -
rxn04047_c: precorrin-3B C17-methyltransferase | Cobalt-precorrin 3 + S-Adenosyl-L-methionine ⇌ Cobalt-precorrin 4 + S-Adenosyl-homocysteine + H+ | cytosol | 2.1.1.131 | cdz:CD31A_1244 | -
rxn02775_c: S-Adenosyl-L-methionine:precorrin-4 C20-methyltransferase | S-Adenosyl-L-methionine + Precorrin 2 ⇌ Precorrin 3A + S-Adenosyl-homocysteine + H+ | cytosol | 2.1.1.130 | cdz:CD31A_1244 | -
rxn14270_c: S-adenosyl-L-methionine:cobalt-factor-II C20-methyltransferase | Cobalt-precorrin 2 + S-Adenosyl-L-methionine ⇌ Cobalt-factor III + S-Adenosyl-homocysteine + H+ | cytosol | 2.1.1.151 | cdz:CD31A_1244 | -
rxn03514_c: S-adenosyl-L-methionine:precorrin-4 C11 methyltransferase | S-Adenosyl-L-methionine + Precorrin 4 ⇌ Precorrin 5 + S-Adenosyl-homocysteine + H+ | cytosol | 2.1.1.133 | cdz:CD31A_1246 | -
rxn30072_c: Precorrin-4 C11-Methyltransferase | S-Adenosyl-L-methionine + Cobalt-precorrin 4 ⇌ Cobalt-precorrin 5 + S-Adenosyl-homocysteine | cytosol | 2.1.1.133 | cdz:CD31A_1246 | -
rxn03491_c: S-Adenosyl-L-Methionine:1-Precorrin-6Y C5,15-Methyltransferase (C-12-Decarboxylating) | Precorrin 6B + 2 S-Adenosyl-L-methionine ⇌ Precorrin 8 + CO2 + 2 S-Adenosyl-homocysteine + 2 H+ | cytosol | 2.1.1.132 | cds:CDC7B_1230 | -
rxn03534_c: Precorrin 5 <=> Precorrin 6X | H2O + S-Adenosyl-L-methionine + Precorrin 5 ⇌ S-Adenosyl-homocysteine + Acetate + 2 H+ + Precorrin 6A | cytosol | 2.1.1.152 | cds:CDC7B_0743 or mbry:B1812_16085 | -
rxn03492_c: precorrin-6Y:NADP+ oxidoreductase | NADP + Precorrin 6B ⇌ Precorrin 6A + NADPH + H+ | cytosol | 1.3.1.54 | cds:CDC7B_1228 | -
rxn03512_c: Precorrin 8X 11,12-methylmutase | 3 H+ + Precorrin 8 ⇌ Hydrogenobyrinate | cytosol | 5.4.1.2, 5.4.99.61 | cds:CDC7B_1226 | -
rxn06887_c: rxn06887 | Hydrogenobyrinate + 2 H2O + 2 ATP + 2 L-Glutamine ⇌ Hydrogenobyrinate diamide + 2 ADP + 2 Phosphate + 2 L-Glutamate + 2 H+ | cytosol | 6.3.5.9 | cds:CDC7B_1490 | -
rxn06979_c: Cobyrinate:L-Glutamine Amido-Ligase (Adp-Forming) | Cobyrinate + 2 H2O + 2 ATP + 2 L-Glutamine ⇌ Cob(II)yrinate diamide + 2 ADP + 2 Phosphate + 2 L-Glutamate + 2 H+ | cytosol | 6.3.5.11 | cds:CDC7B_1490 | -
rxn03540_c: adenosylcobyric acid synthase (glutamine-hydrolysing) | 4 H2O + 4 ATP + 4 L-Glutamine + Adenosyl cobyrinate diamide ⇌ Adenosylcobyric acid + 4 ADP + 4 Phosphate + 4 L-Glutamate + 4 H+ | cytosol | 6.3.5.10 | gur:Gura_0041 or cds:CDC7B_1497 | -
rxn24142_c: Adenosylcobinamide-Phosphate Synthase | (R)-1-Aminopropan-2-yl phosphate + ATP + Adenosylcobyric acid ⇌ ADP + Phosphate + H+ + Adenosyl cobinamide phosphate | cytosol | 6.3.1.10 | cdp:CD241_1618 | -
rxn04413_c: rxn04413 | GTP + Adenosyl cobinamide ⇌ Adenosyl cobinamide phosphate + GDP + H+ | cytosol | 2.7.1.156 | cdh:CDB402_1536 | -
rxn03537_c: Adenosyl cobinamide phosphate guanyltransferase | GTP + Adenosyl cobinamide phosphate ⇌ Adenosylcobinamide-GDP + PPi | cytosol | 2.7.7.62 | cdh:CDB402_1536 | -
rxn19322_c: Cobs | alpha-Ribazole + Adenosylcobinamide-GDP ⇌ H+ + GMP + Calomide | cytosol | 2.7.8.26 | cds:CDC7B_1632 | -
rxn08194_c: Atp:Cob(I)Alamin Co-Beta-Adenosyltransferase | Cbl + ATP ⇌ Calomide + Triphosphate | cytosol | 2.5.1.17 | cds:CDC7B_1491 or cds:CDC7B_1847 | -
rxn05029_c: ATP:cobinamide Cobeta-adenosyltransferase | Cobinamide + ATP ⇌ Triphosphate + Adenosyl cobinamide | cytosol | 2.5.1.17 | cds:CDC7B_1491 or cds:CDC7B_1847 | -
rxn03535_c: ATP:cob(I)yrinic acid-a,c-diamide Cobeta-adenosyltransferase | Cob(I)yrinate diamide + ATP ⇌ Adenosyl cobyrinate diamide + Triphosphate | cytosol | 2.5.1.17 | cds:CDC7B_1491 or cds:CDC7B_1847 | -
rxn03536_c: Adenosyl cobinamide kinase | Adenosyl cobinamide + ATP ⇌ Adenosyl cobinamide phosphate + ADP + H+ | cytosol | 2.7.1.156 | cdh:CDB402_1536 | -
rxn05054_c: adenosylcobyric acid:(R)-1-aminopropan-2-ol ligase (ADP-forming) | 1-Aminopropan-2-ol + ATP + Adenosylcobyric acid ⇌ ADP + Phosphate + H+ + Adenosyl cobinamide | cytosol | 6.3.1.10 | cdp:CD241_1618 | -
rxn10476_c: Hydrogenobyrinic-Acid-A,C-Diamide:Cobalt Cobalt-Ligase (Adp-Forming) | H2O + ATP + Co2+ + Hydrogenobyrinate diamide ⇌ ADP + Phosphate + 5 H+ + Cob(II)yrinate diamide | cytosol | 6.6.1.2 | cds:CDC7B_1224 | -
rxn03532_c: precorrin-3A,NADH:oxygen oxidoreductase (20-hydroxylating) | NADH + O2 + 2 H+ + Precorrin 3A ⇌ H2O + NAD + Precorrin 3B | cytosol | 1.14.13.83 | cdip:ERS451417_01231 | -
rxn04050_c: precorrin-6A reductase | NADPH + 2 H+ + Cobalt-precorrin 6 ⇌ Cobalt-precorrin 6B + NADP | cytosol | 1.3.1.54 | cds:CDC7B_1228 | -
rxn38087_c: CobT | Dimethylbenzimidazole + Nicotinate ribonucleotide ⇌ alpha-Ribazole 5'-phosphate + H+ + Niacin | cytosol | 2.4.2.21 | cdh:CDB402_1537 or bpl:BURPS1106A_1037 | -
rxn03150_c: alpha-ribazole 5-phosphate phosphatase | H2O + alpha-Ribazole 5'-phosphate → alpha-Ribazole + Phosphate | cytosol | 3.1.3.73 | cds:CDC7B_1662 | -
rxn37661_c: Anaerobic Cobalt Chelatase | Co2+ + Sirohydrochlorin ⇌ 2 H+ + Cobalt-precorrin 2 | cytosol | 4.99.1.3 | kal:KALB_1452 | -
rxn04052_c: precorrin-8X methylmutase | Cobalt-precorrin 8 ⇌ H+ + Cobyrinate | cytosol | 5.4.1.2, 5.4.99.60 | cds:CDC7B_1226 | -
rxn35415_c: RXN-10642 | UroporphyrinogenI + 4 H+ → CoproporphyrinogenI + 4 CO2 | cytosol | 4.1.1.37 | cdp:CD241_0346 | -
rxn31826_c: Ferroxidase, Iron Ii:Oxygen Oxidoreductase | O2 + 4 H+ + 4 Fe2+ ⇌ 4 fe3 + 2 H2O | cytosol | 1.16.3.1 | plh:VT85_11230 | -
rxn38136_c: (S)-4-Amino-5-oxopentanoate 4,5-aminomutase | L-Glutamate1-semialdehyde ⇌ 5-Aminolevulinate | cytosol | 5.4.3.8 | cds:CDC7B_0354 | -
rxn28081_c: 5-Aminolevulinate hydro-lyase(adding 5-aminolevulinate and | 2 5-Aminolevulinate → Porphobilinogen + 2 H2O + H+ | cytosol | 4.2.1.24 | cds:CDC7B_0348 | -
rxn30743_c: (4-[2-carboxyethyl]-3-[carboxymethyl]pyrrol-2-yl)methyltransferase (hydrolysing) | H2O + 4 Porphobilinogen → Hydroxymethylbilane + 4 NH3 | cytosol | 2.5.1.61, 4.3.1.8 | cdi:DIP0401 | -
rxn31104_c: Hydroxymethylbilane hydro-lyase(cyclizing) | Hydroxymethylbilane ⇌ H2O + UroporphyrinogenIII | cytosol | 4.2.1.75 | cds:CDC7B_0347 | -
rxn27432_c: Uroporphyrinogen Iii Decarboxylase | 4 H+ + UroporphyrinogenIII → 4 CO2 + CoproporphyrinogenIII | cytosol | 4.1.1.37 | cdp:CD241_0346 | -
rxn32318_c: Coproporphyrinogen-Iii:S-Adenosyl-L-Methionine Oxidoreductase(Decarboxylating) | CoproporphyrinogenIII + 2 S-Adenosyl-L-methionine ⇌ 2 L-Methionine + ProtoporphyrinogenIX + 2 5'-Deoxyadenosine + 2 CO2 | cytosol | 1.3.98.3, 1.3.99.22 | thef:E1B22_02630 | -
rxn31241_c: Protoporphyrinogen Oxidase (Ppox) | 3 O2 + 2 ProtoporphyrinogenIX ⇌ 6 H2O + 2 Protoporphyrin | cytosol | 1.3.3.4 | cds:CDC7B_0353 or lxx:Lxx01060 | -
rxn38539_c: Magnesium-protoporphyrin IX chelatase | Mg + Protoporphyrin + H2O + ATP ⇌ Mg-protoporphyrin IX + ADP + Phosphate + 3 H+ | cytosol | 6.6.1.1 | rha:RHA1_ro06614 or hnv:DDQ68_09685 or cds:CDC7B_1493 | -
rxn30378_c: FCLT | Fe2+ + Protoporphyrin ⇌ Heme + 2 H+ | cytosol | 4.99.1.1 | amy:ADJ76_01665 or cds:CDC7B_1276 | -
rxn38143_c: Heme O Biosynthesis | H2O + Heme + Farnesyldiphosphate ⇌ hemeO + PPi + H+ | cytosol | 2.5.1.- | cdp:CD241_1231 | -

Genes: fpra:CG447_11805, fpa:FPR_29210, pth:PTH_0951, fpr:FP2_02770, cdip:ERS451417_01509, cds:CDC7B_0347, rha:RHA1_ro06614, hnv:DDQ68_09685, cds:CDC7B_1493, thef:E1B22_02630, cds:CDC7B_1491, cds:CDC7B_1847, amy:ADJ76_01665, cds:CDC7B_1276, cds:CDC7B_0348, cdh:CDB402_1537, bpl:BURPS1106A_1037, cds:CDC7B_0353, lxx:Lxx01060, cdz:CD31A_1244, kal:KALB_1452, cdz:CD31A_1246, cds:CDC7B_1662, cds:CDC7B_1490, cds:CDC7B_1230, cds:CDC7B_1226, cdp:CD241_0346, cdi:DIP0401, cdh:CDB402_1536, gur:Gura_0041, cds:CDC7B_1497, cdp:CD241_1231, cds:CDC7B_1228, cds:CDC7B_1224, cdp:CD241_1618, cds:CDC7B_0743, mbry:B1812_16085, plh:VT85_11230, cdip:ERS451417_01231, cds:CDC7B_0354, cds:CDC7B_1632